A KEGG organism pathway
Organism: Pseudomonas sp. KUIN-1 (Prokaryotes > Bacteria > other Gammaproteobacteria > Pseudomonas)
The steps and any description are KEGG's general ones. This genome's genes are matched to them by orthology.

[Reaction sequence 1]
Step 1: Acetyl-[acyl-carrier protein] + Malonyl-[acyl-carrier protein] => Acetoacetyl-[acp]. Acetyl-[acyl-carrier protein] + Malonyl-[acyl-carrier protein] <=> Acetoacetyl-[acp] + CO2 + Acyl-carrier protein (R04355, EC 2.3.1.179, 2.3.1.41). Catalysed by 3-oxoacyl-[acyl-carrier-protein] synthase I: KUIN1_04350, KUIN1_20030; 3-oxoacyl-[acyl-carrier-protein] synthase II: KUIN1_04320, KUIN1_16320.
Step 2: Acetoacetyl-[acp] => (3R)-3-Hydroxybutanoyl-[acyl-carrier protein]. (3R)-3-Hydroxybutanoyl-[acyl-carrier protein] + NADP+ <=> Acetoacetyl-[acp] + NADPH + H+ (R04533, EC 1.1.1.100). Catalysed by 3-oxoacyl-[acyl-carrier protein] reductase: fabG_1 (KUIN1_04330), fabG_2 (KUIN1_06590), fabG_3 (KUIN1_16300), fabG_4 (KUIN1_18810), KUIN1_35060, fabG_5 (KUIN1_40530).
Step 3: (3R)-3-Hydroxybutanoyl-[acyl-carrier protein] => But-2-enoyl-[acyl-carrier protein]. (3R)-3-Hydroxybutanoyl-[acyl-carrier protein] <=> But-2-enoyl-[acyl-carrier protein] + H2O (R04428, EC 4.2.1.59). Catalysed by 3-hydroxyacyl-[acyl-carrier protein] dehydratase / trans-2-decenoyl-[acyl-carrier protein] isomerase: fabA (KUIN1_20040); 3-hydroxyacyl-[acyl-carrier-protein] dehydratase: fabZ (KUIN1_14370).
Step 4: But-2-enoyl-[acyl-carrier protein] => Butyryl-[acp]. Butyryl-[acp] + NAD+ <=> But-2-enoyl-[acyl-carrier protein] + NADH + H+ (R04429, EC 1.3.1.9). Catalysed by enoyl-[acyl-carrier protein] reductase I: KUIN1_17400. Alternatively: Butyryl-[acp] + NADP+ <=> But-2-enoyl-[acyl-carrier protein] + NADPH + H+ (R04430, EC 1.3.1.10). Catalysed by enoyl-[acyl-carrier protein] reductase I: KUIN1_17400.
Step 5: Butyryl-[acp] + Malonyl-[acyl-carrier protein] => 3-Oxohexanoyl-[acp]. Butyryl-[acp] + Malonyl-[acyl-carrier protein] <=> 3-Oxohexanoyl-[acp] + CO2 + Acyl-carrier protein (R04952, EC 2.3.1.179, 2.3.1.41). Catalysed by 3-oxoacyl-[acyl-carrier-protein] synthase I: KUIN1_04350, KUIN1_20030; 3-oxoacyl-[acyl-carrier-protein] synthase II: KUIN1_04320, KUIN1_16320.
Step 6: 3-Oxohexanoyl-[acp] => (3R)-3-Hydroxyhexanoyl-[acyl-carrier protein]. (3R)-3-Hydroxyhexanoyl-[acyl-carrier protein] + NADP+ <=> 3-Oxohexanoyl-[acp] + NADPH + H+ (R04953, EC 1.1.1.100). Catalysed by 3-oxoacyl-[acyl-carrier protein] reductase: fabG_1, fabG_2, fabG_3, fabG_4, KUIN1_35060, fabG_5.
Step 7: (3R)-3-Hydroxyhexanoyl-[acyl-carrier protein] => trans-Hex-2-enoyl-[acp]. (3R)-3-Hydroxyhexanoyl-[acyl-carrier protein] <=> trans-Hex-2-enoyl-[acp] + H2O (R04954, EC 4.2.1.59). Catalysed by 3-hydroxyacyl-[acyl-carrier protein] dehydratase / trans-2-decenoyl-[acyl-carrier protein] isomerase: fabA; 3-hydroxyacyl-[acyl-carrier-protein] dehydratase: fabZ.
Step 8: trans-Hex-2-enoyl-[acp] => Hexanoyl-[acp]. Hexanoyl-[acp] + NAD+ <=> trans-Hex-2-enoyl-[acp] + NADH + H+ (R04955, EC 1.3.1.9). Catalysed by enoyl-[acyl-carrier protein] reductase I: KUIN1_17400. Alternatively: Hexanoyl-[acp] + NADP+ <=> trans-Hex-2-enoyl-[acp] + NADPH + H+ (R04956, EC 1.3.1.10). Catalysed by enoyl-[acyl-carrier protein] reductase I: KUIN1_17400.
Step 9: Hexanoyl-[acp] + Malonyl-[acyl-carrier protein] => 3-Oxooctanoyl-[acp]. Hexanoyl-[acp] + Malonyl-[acyl-carrier protein] <=> 3-Oxooctanoyl-[acp] + CO2 + Acyl-carrier protein (R04957, EC 2.3.1.179, 2.3.1.41). Catalysed by 3-oxoacyl-[acyl-carrier-protein] synthase I: KUIN1_04350, KUIN1_20030; 3-oxoacyl-[acyl-carrier-protein] synthase II: KUIN1_04320, KUIN1_16320.
Step 10: 3-Oxooctanoyl-[acp] => (3R)-3-Hydroxyoctanoyl-[acyl-carrier protein]. (3R)-3-Hydroxyoctanoyl-[acyl-carrier protein] + NADP+ <=> 3-Oxooctanoyl-[acp] + NADPH + H+ (R04536, EC 1.1.1.100). Catalysed by 3-oxoacyl-[acyl-carrier protein] reductase: fabG_1, fabG_2, fabG_3, fabG_4, KUIN1_35060, fabG_5.
Step 11: (3R)-3-Hydroxyoctanoyl-[acyl-carrier protein] => trans-Oct-2-enoyl-[acp]. (3R)-3-Hydroxyoctanoyl-[acyl-carrier protein] <=> trans-Oct-2-enoyl-[acp] + H2O (R04537, EC 4.2.1.59). Catalysed by 3-hydroxyacyl-[acyl-carrier protein] dehydratase / trans-2-decenoyl-[acyl-carrier protein] isomerase: fabA; 3-hydroxyacyl-[acyl-carrier-protein] dehydratase: fabZ.
Step 12: trans-Oct-2-enoyl-[acp] => Octanoyl-[acp]. Octanoyl-[acp] + NAD+ <=> trans-Oct-2-enoyl-[acp] + NADH + H+ (R04958, EC 1.3.1.9). Catalysed by enoyl-[acyl-carrier protein] reductase I: KUIN1_17400. Alternatively: Octanoyl-[acp] + NADP+ <=> trans-Oct-2-enoyl-[acp] + NADPH + H+ (R04959, EC 1.3.1.10). Catalysed by enoyl-[acyl-carrier protein] reductase I: KUIN1_17400.
Step 13: Octanoyl-[acp] + Malonyl-[acyl-carrier protein] => 3-Oxodecanoyl-[acp]. Octanoyl-[acp] + Malonyl-[acyl-carrier protein] <=> 3-Oxodecanoyl-[acp] + CO2 + Acyl-carrier protein (R04960, EC 2.3.1.179, 2.3.1.41). Catalysed by 3-oxoacyl-[acyl-carrier-protein] synthase I: KUIN1_04350, KUIN1_20030; 3-oxoacyl-[acyl-carrier-protein] synthase II: KUIN1_04320, KUIN1_16320.
Step 14: 3-Oxodecanoyl-[acp] => (3R)-3-Hydroxydecanoyl-[acyl-carrier protein]. (3R)-3-Hydroxydecanoyl-[acyl-carrier protein] + NADP+ <=> 3-Oxodecanoyl-[acp] + NADPH (R04534, EC 1.1.1.100). Catalysed by 3-oxoacyl-[acyl-carrier protein] reductase: fabG_1, fabG_2, fabG_3, fabG_4, KUIN1_35060, fabG_5.
Step 15: (3R)-3-Hydroxydecanoyl-[acyl-carrier protein] => trans-Dec-2-enoyl-[acp]. (3R)-3-Hydroxydecanoyl-[acyl-carrier protein] <=> trans-Dec-2-enoyl-[acp] + H2O (R04535, EC 4.2.1.59). Catalysed by 3-hydroxyacyl-[acyl-carrier protein] dehydratase / trans-2-decenoyl-[acyl-carrier protein] isomerase: fabA; 3-hydroxyacyl-[acyl-carrier-protein] dehydratase: fabZ.
Step 16: trans-Dec-2-enoyl-[acp] => Decanoyl-[acp]. Decanoyl-[acp] + NAD+ <=> trans-Dec-2-enoyl-[acp] + NADH + H+ (R04961, EC 1.3.1.9). Catalysed by enoyl-[acyl-carrier protein] reductase I: KUIN1_17400. Alternatively: Decanoyl-[acp] + NADP+ <=> trans-Dec-2-enoyl-[acp] + NADPH + H+ (R04962, EC 1.3.1.10). Catalysed by enoyl-[acyl-carrier protein] reductase I: KUIN1_17400.
Step 17: Decanoyl-[acp] + Malonyl-[acyl-carrier protein] => 3-Oxododecanoyl-[acp]. Decanoyl-[acp] + Malonyl-[acyl-carrier protein] <=> 3-Oxododecanoyl-[acp] + CO2 + Acyl-carrier protein (R04963, EC 2.3.1.179, 2.3.1.41). Catalysed by 3-oxoacyl-[acyl-carrier-protein] synthase I: KUIN1_04350, KUIN1_20030; 3-oxoacyl-[acyl-carrier-protein] synthase II: KUIN1_04320, KUIN1_16320.
Step 18: 3-Oxododecanoyl-[acp] => (3R)-3-Hydroxydodecanoyl-[acyl-carrier protein]. (3R)-3-Hydroxydodecanoyl-[acyl-carrier protein] + NADP+ <=> 3-Oxododecanoyl-[acp] + NADPH + H+ (R04964, EC 1.1.1.100). Catalysed by 3-oxoacyl-[acyl-carrier protein] reductase: fabG_1, fabG_2, fabG_3, fabG_4, KUIN1_35060, fabG_5.
Step 19: (3R)-3-Hydroxydodecanoyl-[acyl-carrier protein] => trans-Dodec-2-enoyl-[acp]. (3R)-3-Hydroxydodecanoyl-[acyl-carrier protein] <=> trans-Dodec-2-enoyl-[acp] + H2O (R04965, EC 4.2.1.59). Catalysed by 3-hydroxyacyl-[acyl-carrier protein] dehydratase / trans-2-decenoyl-[acyl-carrier protein] isomerase: fabA; 3-hydroxyacyl-[acyl-carrier-protein] dehydratase: fabZ.
Step 20: trans-Dodec-2-enoyl-[acp] => Dodecanoyl-[acyl-carrier protein]. Dodecanoyl-[acyl-carrier protein] + NAD+ <=> trans-Dodec-2-enoyl-[acp] + NADH + H+ (R04724, EC 1.3.1.9). Catalysed by enoyl-[acyl-carrier protein] reductase I: KUIN1_17400. Alternatively: Dodecanoyl-[acyl-carrier protein] + NADP+ <=> trans-Dodec-2-enoyl-[acp] + NADPH + H+ (R04725, EC 1.3.1.10). Catalysed by enoyl-[acyl-carrier protein] reductase I: KUIN1_17400.
Step 21: Dodecanoyl-[acyl-carrier protein] + Malonyl-[acyl-carrier protein] => 3-Oxotetradecanoyl-[acp]. Dodecanoyl-[acyl-carrier protein] + Malonyl-[acyl-carrier protein] <=> 3-Oxotetradecanoyl-[acp] + CO2 + Acyl-carrier protein (R04726, EC 2.3.1.179, 2.3.1.41). Catalysed by 3-oxoacyl-[acyl-carrier-protein] synthase I: KUIN1_04350, KUIN1_20030; 3-oxoacyl-[acyl-carrier-protein] synthase II: KUIN1_04320, KUIN1_16320.
Step 22: 3-Oxotetradecanoyl-[acp] => (3R)-3-Hydroxytetradecanoyl-[acyl-carrier protein]. (3R)-3-Hydroxytetradecanoyl-[acyl-carrier protein] + NADP+ <=> 3-Oxotetradecanoyl-[acp] + NADPH + H+ (R04566, EC 1.1.1.100). Catalysed by 3-oxoacyl-[acyl-carrier protein] reductase: fabG_1, fabG_2, fabG_3, fabG_4, KUIN1_35060, fabG_5.
Step 23: (3R)-3-Hydroxytetradecanoyl-[acyl-carrier protein] => trans-Tetradec-2-enoyl-[acp]. (3R)-3-Hydroxytetradecanoyl-[acyl-carrier protein] <=> trans-Tetradec-2-enoyl-[acp] + H2O (R04568, EC 4.2.1.59). Catalysed by 3-hydroxyacyl-[acyl-carrier protein] dehydratase / trans-2-decenoyl-[acyl-carrier protein] isomerase: fabA; 3-hydroxyacyl-[acyl-carrier-protein] dehydratase: fabZ.
Step 24: trans-Tetradec-2-enoyl-[acp] => Tetradecanoyl-[acp]. Tetradecanoyl-[acp] + NAD+ <=> trans-Tetradec-2-enoyl-[acp] + NADH + H+ (R04966, EC 1.3.1.9). Catalysed by enoyl-[acyl-carrier protein] reductase I: KUIN1_17400. Alternatively: Tetradecanoyl-[acp] + NADP+ <=> trans-Tetradec-2-enoyl-[acp] + NADPH + H+ (R04967, EC 1.3.1.10). Catalysed by enoyl-[acyl-carrier protein] reductase I: KUIN1_17400.
Step 25: Tetradecanoyl-[acp] + Malonyl-[acyl-carrier protein] => 3-Oxohexadecanoyl-[acp]. Tetradecanoyl-[acp] + Malonyl-[acyl-carrier protein] <=> 3-Oxohexadecanoyl-[acp] + CO2 + Acyl-carrier protein (R04968, EC 2.3.1.179, 2.3.1.41). Catalysed by 3-oxoacyl-[acyl-carrier-protein] synthase I: KUIN1_04350, KUIN1_20030; 3-oxoacyl-[acyl-carrier-protein] synthase II: KUIN1_04320, KUIN1_16320.
Step 26: 3-Oxohexadecanoyl-[acp] => (3R)-3-Hydroxypalmitoyl-[acyl-carrier protein]. (3R)-3-Hydroxypalmitoyl-[acyl-carrier protein] + NADP+ <=> 3-Oxohexadecanoyl-[acp] + NADPH + H+ (R04543, EC 1.1.1.100). Catalysed by 3-oxoacyl-[acyl-carrier protein] reductase: fabG_1, fabG_2, fabG_3, fabG_4, KUIN1_35060, fabG_5.
Step 27: (3R)-3-Hydroxypalmitoyl-[acyl-carrier protein] => trans-Hexadec-2-enoyl-[acp]. (3R)-3-Hydroxypalmitoyl-[acyl-carrier protein] <=> trans-Hexadec-2-enoyl-[acp] + H2O (R04544, EC 4.2.1.59). Catalysed by 3-hydroxyacyl-[acyl-carrier protein] dehydratase / trans-2-decenoyl-[acyl-carrier protein] isomerase: fabA; 3-hydroxyacyl-[acyl-carrier-protein] dehydratase: fabZ.
Step 28: trans-Hexadec-2-enoyl-[acp] => Hexadecanoyl-[acp]. Hexadecanoyl-[acp] + NAD+ <=> trans-Hexadec-2-enoyl-[acp] + NADH + H+ (R04969, EC 1.3.1.9). Catalysed by enoyl-[acyl-carrier protein] reductase I: KUIN1_17400. Alternatively: Hexadecanoyl-[acp] + NADP+ <=> trans-Hexadec-2-enoyl-[acp] + NADPH + H+ (R04970, EC 1.3.1.10). Catalysed by enoyl-[acyl-carrier protein] reductase I: KUIN1_17400.

[Reaction sequence 2 (genes listed for only part of it)]
Step 1: Palmitoyl-CoA => trans-Hexadec-2-enoyl-CoA. Palmitoyl-CoA + FAD <=> trans-Hexadec-2-enoyl-CoA + FADH2 (R01279, EC 1.3.8.7, 1.3.99.-). Catalysed by acyl-CoA dehydrogenase: KUIN1_21690, KUIN1_24710; acyl-CoA dehydrogenase: fadE (KUIN1_16100).
Step 2: trans-Hexadec-2-enoyl-CoA <=> (S)-3-Hydroxyhexadecanoyl-CoA. (S)-3-Hydroxyhexadecanoyl-CoA <=> trans-Hexadec-2-enoyl-CoA + H2O (R04738, EC 4.2.1.17). Catalysed by enoyl-CoA hydratase: KUIN1_29490; 3-hydroxyacyl-CoA dehydrogenase / enoyl-CoA hydratase / 3-hydroxybutyryl-CoA epimerase / enoyl-CoA isomerase: fadB (KUIN1_32500).
Step 3: (S)-3-Hydroxyhexadecanoyl-CoA <=> 3-Oxopalmitoyl-CoA. (S)-3-Hydroxyhexadecanoyl-CoA + NAD+ <=> 3-Oxopalmitoyl-CoA + NADH + H+ (R04737, EC 1.1.1.35). Catalysed by 3-hydroxyacyl-CoA dehydrogenase / enoyl-CoA hydratase / 3-hydroxybutyryl-CoA epimerase / enoyl-CoA isomerase: fadB.
Step 4: 3-Oxopalmitoyl-CoA <=> Tetradecanoyl-CoA + Acetyl-CoA. Tetradecanoyl-CoA + Acetyl-CoA <=> CoA + 3-Oxopalmitoyl-CoA (R03991, EC 2.3.1.16). Catalysed by acetyl-CoA acyltransferase: fadA (KUIN1_32490).
Step 5: Tetradecanoyl-CoA => trans-Tetradec-2-enoyl-CoA. Tetradecanoyl-CoA + FAD <=> trans-Tetradec-2-enoyl-CoA + FADH2 (R03990, EC 1.3.8.7, 1.3.99.-). Catalysed by acyl-CoA dehydrogenase: KUIN1_21690, KUIN1_24710; acyl-CoA dehydrogenase: fadE.
Step 6: trans-Tetradec-2-enoyl-CoA <=> (S)-3-Hydroxytetradecanoyl-CoA. (S)-3-Hydroxytetradecanoyl-CoA <=> trans-Tetradec-2-enoyl-CoA + H2O (R04740, EC 4.2.1.17). Catalysed by enoyl-CoA hydratase: KUIN1_29490; 3-hydroxyacyl-CoA dehydrogenase / enoyl-CoA hydratase / 3-hydroxybutyryl-CoA epimerase / enoyl-CoA isomerase: fadB.
Step 7: (S)-3-Hydroxytetradecanoyl-CoA <=> 3-Oxotetradecanoyl-CoA. (S)-3-Hydroxytetradecanoyl-CoA + NAD+ <=> 3-Oxotetradecanoyl-CoA + NADH (R04739, EC 1.1.1.35). Catalysed by 3-hydroxyacyl-CoA dehydrogenase / enoyl-CoA hydratase / 3-hydroxybutyryl-CoA epimerase / enoyl-CoA isomerase: fadB.
Step 8: 3-Oxotetradecanoyl-CoA <=> Lauroyl-CoA + Acetyl-CoA. Lauroyl-CoA + Acetyl-CoA <=> CoA + 3-Oxotetradecanoyl-CoA (R03858, EC 2.3.1.16). Catalysed by acetyl-CoA acyltransferase: fadA.
Step 9: Lauroyl-CoA => 2-trans-Dodecenoyl-CoA. Lauroyl-CoA + FAD <=> 2-trans-Dodecenoyl-CoA + FADH2 (R03857, EC 1.3.8.7, 1.3.99.-). Catalysed by acyl-CoA dehydrogenase: KUIN1_21690, KUIN1_24710; acyl-CoA dehydrogenase: fadE.
Step 10: 2-trans-Dodecenoyl-CoA <=> (S)-3-Hydroxydodecanoyl-CoA. (S)-3-Hydroxydodecanoyl-CoA <=> 2-trans-Dodecenoyl-CoA + H2O (R04170, EC 4.2.1.17). Catalysed by enoyl-CoA hydratase: KUIN1_29490; 3-hydroxyacyl-CoA dehydrogenase / enoyl-CoA hydratase / 3-hydroxybutyryl-CoA epimerase / enoyl-CoA isomerase: fadB.
Step 11: (S)-3-Hydroxydodecanoyl-CoA <=> 3-Oxododecanoyl-CoA. (S)-3-Hydroxydodecanoyl-CoA + NAD+ <=> 3-Oxododecanoyl-CoA + NADH + H+ (R04741, EC 1.1.1.35). Catalysed by 3-hydroxyacyl-CoA dehydrogenase / enoyl-CoA hydratase / 3-hydroxybutyryl-CoA epimerase / enoyl-CoA isomerase: fadB.
Step 12: 3-Oxododecanoyl-CoA <=> Decanoyl-CoA + Acetyl-CoA. Decanoyl-CoA + Acetyl-CoA <=> CoA + 3-Oxododecanoyl-CoA (R04742, EC 2.3.1.16). Catalysed by acetyl-CoA acyltransferase: fadA.
Step 13: Decanoyl-CoA => trans-Dec-2-enoyl-CoA. Decanoyl-CoA + FAD <=> trans-Dec-2-enoyl-CoA + FADH2 (R04754, EC 1.3.8.7, 1.3.99.-). Catalysed by acyl-CoA dehydrogenase: KUIN1_21690, KUIN1_24710; acyl-CoA dehydrogenase: fadE.
Step 14: trans-Dec-2-enoyl-CoA <=> (S)-Hydroxydecanoyl-CoA. (S)-Hydroxydecanoyl-CoA <=> trans-Dec-2-enoyl-CoA + H2O (R04744, EC 4.2.1.17). Catalysed by enoyl-CoA hydratase: KUIN1_29490; 3-hydroxyacyl-CoA dehydrogenase / enoyl-CoA hydratase / 3-hydroxybutyryl-CoA epimerase / enoyl-CoA isomerase: fadB.
Step 15: (S)-Hydroxydecanoyl-CoA <=> 3-Oxodecanoyl-CoA. Reaction R04743. No gene is listed for this step.
Step 16: 3-Oxodecanoyl-CoA <=> Octanoyl-CoA + Acetyl-CoA. Octanoyl-CoA + Acetyl-CoA <=> CoA + 3-Oxodecanoyl-CoA (R03778, EC 2.3.1.16). Catalysed by acetyl-CoA acyltransferase: fadA.
Step 17: Octanoyl-CoA => trans-Oct-2-enoyl-CoA. Octanoyl-CoA + FAD <=> trans-Oct-2-enoyl-CoA + FADH2 (R03777, EC 1.3.8.7, 1.3.99.-). Catalysed by acyl-CoA dehydrogenase: KUIN1_21690, KUIN1_24710; acyl-CoA dehydrogenase: fadE.
Step 18: trans-Oct-2-enoyl-CoA <=> (S)-3-Hydroxyoctanoyl-CoA. (S)-3-Hydroxyoctanoyl-CoA <=> trans-Oct-2-enoyl-CoA + H2O (R04746, EC 4.2.1.17). Catalysed by enoyl-CoA hydratase: KUIN1_29490; 3-hydroxyacyl-CoA dehydrogenase / enoyl-CoA hydratase / 3-hydroxybutyryl-CoA epimerase / enoyl-CoA isomerase: fadB.
Step 19: (S)-3-Hydroxyoctanoyl-CoA <=> 3-Oxooctanoyl-CoA. (S)-3-Hydroxyoctanoyl-CoA + NAD+ <=> 3-Oxooctanoyl-CoA + NADH + H+ (R04745, EC 1.1.1.35). Catalysed by 3-hydroxyacyl-CoA dehydrogenase / enoyl-CoA hydratase / 3-hydroxybutyryl-CoA epimerase / enoyl-CoA isomerase: fadB.
Step 20: 3-Oxooctanoyl-CoA <=> Hexanoyl-CoA + Acetyl-CoA. Hexanoyl-CoA + Acetyl-CoA <=> CoA + 3-Oxooctanoyl-CoA (R04747, EC 2.3.1.16). Catalysed by acetyl-CoA acyltransferase: fadA.
Step 21: Hexanoyl-CoA => trans-Hex-2-enoyl-CoA. Hexanoyl-CoA + FAD <=> trans-Hex-2-enoyl-CoA + FADH2 (R04751, EC 1.3.8.7, 1.3.99.-). Catalysed by acyl-CoA dehydrogenase: KUIN1_21690, KUIN1_24710; acyl-CoA dehydrogenase: fadE.
Step 22: trans-Hex-2-enoyl-CoA <=> (S)-Hydroxyhexanoyl-CoA. (S)-Hydroxyhexanoyl-CoA <=> trans-Hex-2-enoyl-CoA + H2O (R04749, EC 4.2.1.17). Catalysed by enoyl-CoA hydratase: KUIN1_29490; 3-hydroxyacyl-CoA dehydrogenase / enoyl-CoA hydratase / 3-hydroxybutyryl-CoA epimerase / enoyl-CoA isomerase: fadB.
Step 23: (S)-Hydroxyhexanoyl-CoA <=> 3-Oxohexanoyl-CoA. (S)-Hydroxyhexanoyl-CoA + NAD+ <=> 3-Oxohexanoyl-CoA + NADH + H+ (R04748, EC 1.1.1.35). Catalysed by 3-hydroxyacyl-CoA dehydrogenase / enoyl-CoA hydratase / 3-hydroxybutyryl-CoA epimerase / enoyl-CoA isomerase: fadB.
Step 24: 3-Oxohexanoyl-CoA <=> Butanoyl-CoA + Acetyl-CoA. Acetyl-CoA + Butanoyl-CoA <=> CoA + 3-Oxohexanoyl-CoA (R01177, EC 2.3.1.16, 2.3.1.9). Catalysed by acetyl-CoA C-acetyltransferase: KUIN1_06600, KUIN1_08390, KUIN1_27170, KUIN1_29500; acetyl-CoA acyltransferase: fadA.
Step 25: Butanoyl-CoA <=> Crotonoyl-CoA. Butanoyl-CoA + FAD <=> FADH2 + Crotonoyl-CoA (R01175, EC 1.3.8.7, 1.3.99.-). Catalysed by acyl-CoA dehydrogenase: KUIN1_21690, KUIN1_24710; acyl-CoA dehydrogenase: fadE.
Step 26: Crotonoyl-CoA <=> (S)-3-Hydroxybutanoyl-CoA. (S)-3-Hydroxybutanoyl-CoA <=> Crotonoyl-CoA + H2O (R03026, EC 4.2.1.17). Catalysed by enoyl-CoA hydratase: KUIN1_29490; 3-hydroxyacyl-CoA dehydrogenase / enoyl-CoA hydratase / 3-hydroxybutyryl-CoA epimerase / enoyl-CoA isomerase: fadB.
Step 27: (S)-3-Hydroxybutanoyl-CoA <=> Acetoacetyl-CoA. (S)-3-Hydroxybutanoyl-CoA + NAD+ <=> Acetoacetyl-CoA + NADH + H+ (R01975, EC 1.1.1.35). Catalysed by 3-hydroxyacyl-CoA dehydrogenase / enoyl-CoA hydratase / 3-hydroxybutyryl-CoA epimerase / enoyl-CoA isomerase: fadB.
Step 28: Acetoacetyl-CoA <=> Acetyl-CoA. 2 Acetyl-CoA <=> CoA + Acetoacetyl-CoA (R00238, EC 2.3.1.16, 2.3.1.9). Catalysed by acetyl-CoA C-acetyltransferase: KUIN1_06600, KUIN1_08390, KUIN1_27170, KUIN1_29500; acetyl-CoA acyltransferase: fadA.

[Reaction sequence 3 (genes listed for only part of it)]
Step 1: Acetyl-CoA => Malonyl-CoA. ATP + Acetyl-CoA + HCO3- <=> ADP + Orthophosphate + Malonyl-CoA (R00742, EC 6.4.1.2). Catalysed by acetyl-CoA carboxylase, biotin carboxylase subunit: accC-1 (KUIN1_27020), KUIN1_44010; acetyl-CoA carboxylase carboxyl transferase subunit alpha: accA (KUIN1_14420); acetyl-CoA carboxylase carboxyl transferase subunit beta: accD (KUIN1_16470); acetyl-CoA carboxylase biotin carboxyl carrier protein: KUIN1_26990, KUIN1_27030, KUIN1_44000; acetyl-CoA/propionyl-CoA/long-chain acyl-CoA carboxylase, biotin carboxylase, biotin carboxyl carrier protein: KUIN1_05110.
Step 2: Malonyl-CoA => Malonyl-[acyl-carrier protein]. Malonyl-CoA + Acyl-carrier protein <=> CoA + Malonyl-[acyl-carrier protein] (R01626, EC 2.3.1.39). Catalysed by [acyl-carrier-protein] S-malonyltransferase: KUIN1_16290, KUIN1_43090.
Step 3: From the substrate of step 1: Acetyl-CoA => Acetyl-[acyl-carrier protein]. Reaction R01624. No gene is listed for this step.
Step 4: Acetyl-[acyl-carrier protein] + Malonyl-[acyl-carrier protein] => Acetoacetyl-[acp]. Reaction R04355 (KUIN1_04350, KUIN1_20030, KUIN1_04320, KUIN1_16320), as in step 1 of reaction sequence 1.
  Alternative to steps 3-4: Acetyl-CoA + Malonyl-[acyl-carrier protein] => Acetoacetyl-[acp]. Acetyl-CoA + Malonyl-[acyl-carrier protein] <=> Acetoacetyl-[acp] + CoA + CO2 (R10707, EC 2.3.1.180). Catalysed by 3-oxoacyl-[acyl-carrier-protein] synthase III: KUIN1_34340, KUIN1_50580.

[Further reactions]
  Hexadecanoic acid => Palmitoyl-CoA. ATP + Hexadecanoic acid + CoA <=> AMP + Palmitoyl-CoA + Diphosphate (R01280, EC 6.2.1.3). Catalysed by long-chain-fatty-acid---CoA ligase: KUIN1_37980, KUIN1_37990.
  Hexadecanoyl-[acp] => 3-Oxostearoyl-[acp]. Hexadecanoyl-[acp] + Malonyl-[acyl-carrier protein] <=> 3-Oxostearoyl-[acp] + Acyl-carrier protein + CO2 (R07762, EC 2.3.1.179, 2.3.1.41). Catalysed by 3-oxoacyl-[acyl-carrier-protein] synthase I: KUIN1_04350, KUIN1_20030; 3-oxoacyl-[acyl-carrier-protein] synthase II: KUIN1_04320, KUIN1_16320.
  3-Oxostearoyl-[acp] => (3R)-3-Hydroxyoctadecanoyl-[acyl-carrier protein]. 3-Oxostearoyl-[acp] + NADPH + H+ <=> (3R)-3-Hydroxyoctadecanoyl-[acyl-carrier protein] + NADP+ (R07763, EC 1.1.1.100). Catalysed by 3-oxoacyl-[acyl-carrier protein] reductase: fabG_1, fabG_2, fabG_3, fabG_4, KUIN1_35060, fabG_5.
  (3R)-3-Hydroxyoctadecanoyl-[acyl-carrier protein] => (2E)-Octadecenoyl-[acp]. (3R)-3-Hydroxyoctadecanoyl-[acyl-carrier protein] <=> (2E)-Octadecenoyl-[acp] + H2O (R07764, EC 2.3.1.-, 4.2.1.-). Catalysed by 3-hydroxyacyl-[acyl-carrier-protein] dehydratase: fabZ.
  (2E)-Octadecenoyl-[acp] => Octadecanoyl-[acyl-carrier protein]. (2E)-Octadecenoyl-[acp] + NADH + H+ <=> Octadecanoyl-[acyl-carrier protein] + NAD+ (R07765, EC 1.3.1.9). Catalysed by enoyl-[acyl-carrier protein] reductase I: KUIN1_17400.
  Links Stearoyl-CoA and Oleoyl-CoA. Stearoyl-CoA + 2 Ferrocytochrome b5 + Oxygen + 2 H+ <=> Oleoyl-CoA + 2 Ferricytochrome b5 + 2 H2O (R02222, EC 1.14.19.1). Catalysed by stearoyl-CoA desaturase (Delta-9 desaturase): KUIN1_00920.

The pathway described above: Fatty acid metabolism - Pseudomonas sp. KUIN-1
KEGG pathway psku01212
Class: Pathway map

[Modules complete in this genome]
  beta-Oxidation, acyl-CoA synthesis (M00086)
  Fatty acid biosynthesis, initiation (M00082)
  Fatty acid biosynthesis, elongation (M00083)
  beta-Oxidation (M00087)
